AGORA 1.03 Pseudomonas stutzeri DSM 4166: Glycerophospholipid metabolism (part 2 of 2)
Organism: Pseudomonas stutzeri DSM 4166
185 reactions and 26 genes.

94. anteisoheptadecanoyl-Phosphatidylglycerophosphate phosphohydrolase (PGPPAI17)
   H2O + Phosphatidylglycerophosphate (14-methyl-hexadecanoyl, anteiso-C17) → Phosphatidylglycerol (14-methyl-hexadecanoyl, anteiso-C17) + phosphate  (cytosol)
   Genes: g.3863.peg.4185

95. anteisoheptadecanoyl-CDPdiacylglycerol-serine O-phosphatidyltransferase (PSSAAI17)
   CDP-1,2-dianteisoheptadecanoylglycerol (14-methyl-hexadecanoyl, anteiso-C17) + L-serine → CMP + H+ + Phosphatidylserine (14-methyl-hexadecanoyl, anteiso-C17)  (cytosol)
   Genes: g.3863.peg.2589

96. anteisoheptadecanoyl-phosphatidylserine decarboxylase (PSDAI17)
   H+ + Phosphatidylserine (14-methyl-hexadecanoyl, anteiso-C17) → CO2 + Phosphatidylethanolamine (14-methyl-hexadecanoyl, anteiso-C17)  (cytosol)
   Genes: g.3863.peg.3219

97. anteisoheptadecanoyl-phosphatidic acid phosphatase (PAAI17P)
   H2O + 1,2-dianteisoheptadecanoyl-sn-glycerol 3-phosphate (14-methyl-hexadecanoyl, anteiso-C17) → 1,2-Dianteisoheptadecanoyl-sn-glycerol + phosphate  (cytosol)

98. anteisoheptadecanoyl-Diacylglycerol kinase (IAHDGK)
   1,2-Dianteisoheptadecanoyl-sn-glycerol + ATP → ADP + H+ + 1,2-dianteisoheptadecanoyl-sn-glycerol 3-phosphate (14-methyl-hexadecanoyl, anteiso-C17)  (cytosol)
   Genes: g.3863.peg.2515 or g.3863.peg.4023

99. isotetradecanoyl-glycerol-3-phosphate O-acyltransferase (G3PATI14)
   Glycerol 3-phosphate + H+ + fa1coa,Iso-C14:0 CoA Isotetradecanoyl-CoA → 1-isotetradecanoyl-sn-glycerol 3-phosphate (12-methyl-tridecanoyl, iso-C14) + CoA  (cytosol)
   Genes: g.3863.peg.2436 or (g.3863.peg.4021 and g.3863.peg.1169)

100. isotetradecanoyl-1-acylglycerol-3-phosphate O-acyltransferase (ACOAAGPATI14)
   1-isotetradecanoyl-sn-glycerol 3-phosphate (12-methyl-tridecanoyl, iso-C14) + fa1coa,Iso-C14:0 CoA Isotetradecanoyl-CoA → CoA + H+ + 1,2-diisotetradecanoyl-sn-glycerol 3-phosphate (12-methyl-tridecanoyl, iso-C14)  (cytosol)
   Genes: g.3863.peg.59 or g.3863.peg.4190

101. isotetradecanoyl-phosphatidate cytidylyltransferase (DASYNI14)
   CTP + H+ + 1,2-diisotetradecanoyl-sn-glycerol 3-phosphate (12-methyl-tridecanoyl, iso-C14) → CDP-1,2-diisotetradecanoylglycerol (12-methyl-tridecanoyl, iso-C14) + Diphosphate  (cytosol)
   Genes: g.3863.peg.504

102. isotetradecanoyl-CDPdiacylglycerolsn-glycerol-3-phosphate 3-phosphatidyltransferase (PGSAI14)
   CDP-1,2-diisotetradecanoylglycerol (12-methyl-tridecanoyl, iso-C14) + Glycerol 3-phosphate → CMP + H+ + Phosphatidylglycerophosphate (12-methyltridecanoyl, iso-C14)  (cytosol)
   Genes: g.3863.peg.1671

103. isotetradecanoyl-Phosphatidylglycerophosphate phosphohydrolase (PGPPI14)
   H2O + Phosphatidylglycerophosphate (12-methyltridecanoyl, iso-C14) → Phosphatidylglycerol (12-methyltridecanoyl, iso-C14) + phosphate  (cytosol)
   Genes: g.3863.peg.4185

104. isotetradecanoyl-CDPdiacylglycerol-serine O-phosphatidyltransferase (PSSAI14)
   CDP-1,2-diisotetradecanoylglycerol (12-methyl-tridecanoyl, iso-C14) + L-serine → CMP + H+ + Phosphatidylserine (12-methyl-tridecanoyl, iso-C14)  (cytosol)
   Genes: g.3863.peg.2589

105. isotetradecanoyl-phosphatidylserine decarboxylase (PSDI14)
   H+ + Phosphatidylserine (12-methyl-tridecanoyl, iso-C14) → CO2 + Phosphatidylethanolamine (12-methyl-tridecanoyl, iso-C14)  (cytosol)
   Genes: g.3863.peg.3219

106. isopentadecanoyl-glycerol-3-phosphate O-acyltransferase (G3PATI15)
   Glycerol 3-phosphate + H+ + fa3coa,Iso-C15:0 CoA Isopentadecanoyl-CoA → 1-isopentadecanoyl-sn-glycerol 3-phosphate (13-methyl-tetradecanoyl, iso-C15) + CoA  (cytosol)
   Genes: g.3863.peg.2436 or (g.3863.peg.4021 and g.3863.peg.1169)

107. isopentadecanoyl-1-acylglycerol-3-phosphate O-acyltransferase (ACOAAGPATI15)
   1-isopentadecanoyl-sn-glycerol 3-phosphate (13-methyl-tetradecanoyl, iso-C15) + fa3coa,Iso-C15:0 CoA Isopentadecanoyl-CoA → CoA + H+ + 1,2-diisopentadecanoyl-sn-glycerol 3-phosphate (13-methyl-tetradecanoyl, iso-C15)  (cytosol)
   Genes: g.3863.peg.59 or g.3863.peg.4190

108. isopentadecanoyl-phosphatidate cytidylyltransferase (DASYNI15)
   CTP + H+ + 1,2-diisopentadecanoyl-sn-glycerol 3-phosphate (13-methyl-tetradecanoyl, iso-C15) → CDP-1,2-diisopentadecanoylglycerol (13-methyl-tetradecanoyl, iso-C15) + Diphosphate  (cytosol)
   Genes: g.3863.peg.504

109. isopentadecanoyl-CDPdiacylglycerolsn-glycerol-3-phosphate 3-phosphatidyltransferase (PGSAI15)
   CDP-1,2-diisopentadecanoylglycerol (13-methyl-tetradecanoyl, iso-C15) + Glycerol 3-phosphate → CMP + H+ + Phosphatidylglycerophosphate (13-methyltetradecanoyl, iso-C15)  (cytosol)
   Genes: g.3863.peg.1671

110. isopentadecanoyl-Phosphatidylglycerophosphate phosphohydrolase (PGPPI15)
   H2O + Phosphatidylglycerophosphate (13-methyltetradecanoyl, iso-C15) → Phosphatidylglycerol (13-methyltetradecanoyl, iso-C15) + phosphate  (cytosol)
   Genes: g.3863.peg.4185

111. isopentadecanoyl-CDPdiacylglycerol-serine O-phosphatidyltransferase (PSSAI15)
   CDP-1,2-diisopentadecanoylglycerol (13-methyl-tetradecanoyl, iso-C15) + L-serine → CMP + H+ + Phosphatidylserine (13-methyl-tetradecanoyl, iso-C15)  (cytosol)
   Genes: g.3863.peg.2589

112. isopentadecanoyl-phosphatidylserine decarboxylase (PSDI15)
   H+ + Phosphatidylserine (13-methyl-tetradecanoyl, iso-C15) → CO2 + Phosphatidylethanolamine (13-methyl-tetradecanoyl, iso-C15)  (cytosol)
   Genes: g.3863.peg.3219

113. isohexadecanoyl-glycerol-3-phosphate O-acyltransferase (G3PATI16)
   Glycerol 3-phosphate + H+ + fa6coa,Iso-C16:0 CoA Isohexadecanoyl-CoA → 1-isohexadecanoyl-sn-glycerol 3-phosphate (14-methyl-pentadecanoyl, iso-C16) + CoA  (cytosol)
   Genes: g.3863.peg.2436 or (g.3863.peg.4021 and g.3863.peg.1169)

114. isohexadecanoyl-1-acylglycerol-3-phosphate O-acyltransferase (ACOAAGPATI16)
   1-isohexadecanoyl-sn-glycerol 3-phosphate (14-methyl-pentadecanoyl, iso-C16) + fa6coa,Iso-C16:0 CoA Isohexadecanoyl-CoA → CoA + H+ + 1,2-diisohexadecanoyl-sn-glycerol 3-phosphate (14-methyl-pentadecanoyl, iso-C16)  (cytosol)
   Genes: g.3863.peg.4190 or g.3863.peg.59

115. isohexadecanoyl-phosphatidate cytidylyltransferase (DASYNI16)
   CTP + H+ + 1,2-diisohexadecanoyl-sn-glycerol 3-phosphate (14-methyl-pentadecanoyl, iso-C16) → CDP-1,2-diisohexadecanoylglycerol (14-methyl-pentadecanoyl, iso-C16) + Diphosphate  (cytosol)
   Genes: g.3863.peg.504

116. isohexadecanoyl-CDPdiacylglycerolsn-glycerol-3-phosphate 3-phosphatidyltransferase (PGSAI16)
   CDP-1,2-diisohexadecanoylglycerol (14-methyl-pentadecanoyl, iso-C16) + Glycerol 3-phosphate → CMP + H+ + Phosphatidylglycerophosphate (14-methylpentadecanoyl, iso-C16)  (cytosol)
   Genes: g.3863.peg.1671

117. isohexadecanoyl-Phosphatidylglycerophosphate phosphohydrolase (PGPPI16)
   H2O + Phosphatidylglycerophosphate (14-methylpentadecanoyl, iso-C16) → Phosphatidylglycerol (14-methylpentadecanoyl, iso-C16) + phosphate  (cytosol)
   Genes: g.3863.peg.4185

118. isohexadecanoyl-CDPdiacylglycerol-serine O-phosphatidyltransferase (PSSAI16)
   CDP-1,2-diisohexadecanoylglycerol (14-methyl-pentadecanoyl, iso-C16) + L-serine → CMP + H+ + Phosphatidylserine (14-methyl-pentadecanoyl, iso-C16)  (cytosol)
   Genes: g.3863.peg.2589

119. isohexadecanoyl-phosphatidylserine decarboxylase (PSDI16)
   H+ + Phosphatidylserine (14-methyl-pentadecanoyl, iso-C16) → CO2 + Phosphatidylethanolamine (14-methyl-pentadecanoyl, iso-C16)  (cytosol)
   Genes: g.3863.peg.3219

120. isoheptadecanoyl-glycerol-3-phosphate O-acyltransferase (G3PATI17)
   Glycerol 3-phosphate + fa11coa, Iso-C17:0 CoA Isoheptadecanoyl-CoA → 1-isoheptadecanoyl-sn-glycerol 3-phosphate (15-methyl-hexadecanoyl, iso-C17) + CoA  (cytosol)
   Genes: g.3863.peg.2436 or (g.3863.peg.4021 and g.3863.peg.1169)

121. isoheptadecanoyl-1-acylglycerol-3-phosphate O-acyltransferase (ACOAAGPATI17)
   1-isoheptadecanoyl-sn-glycerol 3-phosphate (15-methyl-hexadecanoyl, iso-C17) + fa11coa, Iso-C17:0 CoA Isoheptadecanoyl-CoA → CoA + 1,2-diisoheptadecanoyl-sn-glycerol 3-phosphate (15-methyl-hexadecanoyl, iso-C17)  (cytosol)
   Genes: g.3863.peg.4190 or g.3863.peg.59

122. isoheptadecanoyl-phosphatidate cytidylyltransferase (DASYNI17)
   CTP + H+ + 1,2-diisoheptadecanoyl-sn-glycerol 3-phosphate (15-methyl-hexadecanoyl, iso-C17) → CDP-1,2-diisoheptadecanoylglycerol (15-methyl-hexadecanoyl, iso-C17) + Diphosphate  (cytosol)
   Genes: g.3863.peg.504

123. isoheptadecanoyl-CDPdiacylglycerolsn-glycerol-3-phosphate 3-phosphatidyltransferase (PGSAI17)
   CDP-1,2-diisoheptadecanoylglycerol (15-methyl-hexadecanoyl, iso-C17) + Glycerol 3-phosphate → CMP + H+ + Phosphatidylglycerophosphate (15-methyl-hexadecanoyl, iso-C17)  (cytosol)
   Genes: g.3863.peg.1671

124. isoheptadecanoyl-Phosphatidylglycerophosphate phosphohydrolase (PGPPI17)
   H2O + Phosphatidylglycerophosphate (15-methyl-hexadecanoyl, iso-C17) → Phosphatidylglycerol (15-methyl-hexadecanoyl, iso-C17) + phosphate  (cytosol)
   Genes: g.3863.peg.4185

125. isoheptadecanoyl-CDPdiacylglycerol-serine O-phosphatidyltransferase (PSSAI17)
   CDP-1,2-diisoheptadecanoylglycerol (15-methyl-hexadecanoyl, iso-C17) + L-serine → CMP + H+ + Phosphatidylserine (15-methyl-hexadecanoyl, iso-C17)  (cytosol)
   Genes: g.3863.peg.2589

126. isoheptadecanoyl-phosphatidylserine decarboxylase (PSDI17)
   H+ + Phosphatidylserine (15-methyl-hexadecanoyl, iso-C17) → CO2 + Phosphatidylethanolamine (15-methyl-hexadecanoyl, iso-C17)  (cytosol)
   Genes: g.3863.peg.3219

127. isoheptadecanoyl-phosphatidic acid phosphatase (PAI17P)
   H2O + 1,2-diisoheptadecanoyl-sn-glycerol 3-phosphate (15-methyl-hexadecanoyl, iso-C17) → 1,2-Diisoheptadecanoyl-sn-glycerol + phosphate  (cytosol)

128. isoheptadecanoyl-Diacylglycerol kinase (IHDGK)
   1,2-Diisoheptadecanoyl-sn-glycerol + ATP → ADP + H+ + 1,2-diisoheptadecanoyl-sn-glycerol 3-phosphate (15-methyl-hexadecanoyl, iso-C17)  (cytosol)
   Genes: g.3863.peg.2515 or g.3863.peg.4023

129. Glycerol-3-Phosphate Dehydrogenase (NAD) (G3PD1), EC 1.1.1.8, 1.1.1.94
   Glycerol 3-phosphate + NAD+ ⇌ Dihydroxyacetone phosphate + H+ + NADH  (cytosol)
   Genes: g.3863.peg.1621 or g.3863.peg.1621

130. glycerol-3-phosphate dehydrogenase (NADP) (G3PD2), EC 1.1.1.94
   Glycerol 3-phosphate + NADP+ ⇌ Dihydroxyacetone phosphate + H+ + NADPH  (cytosol)
   Genes: g.3863.peg.1621 or g.3863.peg.1621

131. glycerol-3-phosphate dehydrogenase (ubiquinone-8) (G3PD5)
   Glycerol 3-phosphate + Ubiquinone-8 → Dihydroxyacetone phosphate + Ubiquinol-8  (cytosol)
   Genes: g.3863.peg.532 or g.3863.peg.2695

132. glycerol-3-phosphate dehydrogenase (menaquinone-8) (G3PD6)
   Glycerol 3-phosphate + Menaquinone 8 → Dihydroxyacetone phosphate + Menaquinol 8  (cytosol)
   Genes: g.3863.peg.532 or g.3863.peg.2695

133. glycerol-3-phosphate dehydrogenase (demethylmenaquinone-8) (G3PD7), EC 1.1.99.5
   2-Demethylmenaquinone 8 + Glycerol 3-phosphate → 2-Demethylmenaquinol 8 + Dihydroxyacetone phosphate  (cytosol)
   Genes: g.3863.peg.2695 or g.3863.peg.532

134. glycerol 3 phosphate dehydrogenase FAD irreversible (G3PD8i)
   FAD + Glycerol 3-phosphate → Dihydroxyacetone phosphate + FADH2  (cytosol)
   Genes: g.3863.peg.2695 or g.3863.peg.532

135. Phosphatidylserine syntase (n-C14:0) (PSSA140)
   CDP-1,2-ditetradecanoylglycerol + L-serine → CMP + H+ + phosphatidylserine (ditetradecanoyl, n-C14:0)  (cytosol)
   Genes: g.3863.peg.2589

136. Phosphatidylserine decarboxylase (n-C14:0) (PSD140)
   H+ + phosphatidylserine (ditetradecanoyl, n-C14:0) → CO2 + phosphatidylethanolamine (ditetradecanoyl, n-C14:0)  (cytosol)
   Genes: g.3863.peg.3219

137. diacylglycerol kinase (n-C12:0) (DAGK120)
   1,2-Diacyl-sn-glycerol (didodecanoyl, n-C12:0) + ATP → ADP + H+ + 1,2-didodecanoyl-sn-glycerol 3-phosphate  (cytosol)
   Genes: g.3863.peg.2515 or g.3863.peg.4023

138. diacylglycerol kinase (n-C14:0) (DAGK140)
   1,2-Diacyl-sn-glycerol (ditetradecanoyl, n-C14:0) + ATP → ADP + H+ + 1,2-ditetradecanoyl-sn-glycerol 3-phosphate  (cytosol)
   Genes: g.3863.peg.4023 or g.3863.peg.2515

139. diacylglycerol kinase (n-C14:1) (DAGK141)
   1,2-Diacyl-sn-glycerol (ditetradec-7-enoyl, n-C14:1) + ATP → ADP + H+ + 1,2-ditetradec-7-enoyl-sn-glycerol 3-phosphate  (cytosol)
   Genes: g.3863.peg.4023 or g.3863.peg.2515

140. diacylglycerol kinase (n-C16:0) (DAGK160), EC 2.7.1.107
   1,2-Diacyl-sn-glycerol (dihexadecanoyl, n-C16:0) + ATP → ADP + H+ + 1,2-dihexadecanoyl-sn-glycerol 3-phosphate  (cytosol)
   Genes: g.3863.peg.2515 or g.3863.peg.4023

141. diacylglycerol kinase (n-C16:1) (DAGK161)
   1,2-Diacyl-sn-glycerol (dihexadec-9-enoyl, n-C16:1) + ATP → ADP + H+ + 1,2-dihexadec-9-enoyl-sn-glycerol 3-phosphate  (cytosol)
   Genes: g.3863.peg.4023 or g.3863.peg.2515

142. diacylglycerol kinase (n-C18:1) (DAGK181)
   1,2-Diacyl-sn-glycerol (dioctadec-11-enoyl, n-C18:1) + ATP → ADP + H+ + 1,2-dioctadec-11-enoyl-sn-glycerol 3-phosphate  (cytosol)
   Genes: g.3863.peg.4023 or g.3863.peg.2515

143. Glycerophosphodiester Phosphodiesterase (Glycerophosphocholine) (GPDDA1), EC 3.1.4.2, 3.1.4.46
   sn-Glycero-3-phosphocholine + H2O → Choline + Glycerol 3-phosphate + H+  (cytosol)
   Genes: g.3863.peg.3023 or g.3863.peg.1660

144. anteisopentadecanoyl-Diacylglycerol kinase (IAPDGK)
   1,2-Dianteisopentadecanoyl-sn-glycerol + ATP → ADP + H+ + 1,2-dianteisopentadecanoyl-sn-glycerol 3-phosphate (12-methyl-tetradecanoyl, anteiso-C15)  (cytosol)
   Genes: g.3863.peg.4023 or g.3863.peg.2515

145. isohexadecanoyl-Diacylglycerol kinase (IHXDGK)
   1,2-Diisohexadecanoyl-sn-glycerol + ATP → ADP + H+ + 1,2-diisohexadecanoyl-sn-glycerol 3-phosphate (14-methyl-pentadecanoyl, iso-C16)  (cytosol)
   Genes: g.3863.peg.2515 or g.3863.peg.4023

146. isopentadecanoyl-Diacylglycerol kinase (IPDGK)
   1,2-Diisopentadecanoyl-sn-glycerol + ATP → ADP + H+ + 1,2-diisopentadecanoyl-sn-glycerol 3-phosphate (13-methyl-tetradecanoyl, iso-C15)  (cytosol)
   Genes: g.3863.peg.2515 or g.3863.peg.4023

147. isotetradecanoyl-Diacylglycerol kinase (ITDGK)
   1,2-Diisotetradecanoyl-sn-glycerol + ATP → ADP + H+ + 1,2-diisotetradecanoyl-sn-glycerol 3-phosphate (12-methyl-tridecanoyl, iso-C14)  (cytosol)
   Genes: g.3863.peg.4023 or g.3863.peg.2515

148. Lysophospholipase L1 (2-acylglycerophosphoethanolamine, n-C12:0) (LPLIPAL1E120)
   1-Acyl-sn-glycero-3-phosphoethanolamine (n-C12:0) + H2O → laurate + sn-Glycero-3-phosphoethanolamine + H+  (cytosol)
   Genes: g.3863.peg.4105

149. Glycerophosphodiester phosphodiesterase (Glycerophosphoethanolamine) (GPDDA2), EC 3.1.4.2, 3.1.4.46
   sn-Glycero-3-phosphoethanolamine + H2O → Ethanolamine + Glycerol 3-phosphate + H+  (cytosol)
   Genes: g.3863.peg.1660 or g.3863.peg.3023

150. Lysophospholipase L1 (2-acylglycerophosphoethanolamine, n-C14:0) (LPLIPAL1E140)
   1-Acyl-sn-glycero-3-phosphoethanolamine (n-C14:0) + H2O → sn-Glycero-3-phosphoethanolamine + H+ + tetradecanoate (n-C14:0)  (cytosol)
   Genes: g.3863.peg.4105

151. Lysophospholipase L1 (2-acylglycerophosphoethanolamine, n-C14:1) (LPLIPAL1E141)
   1-Acyl-sn-glycero-3-phosphoethanolamine (n-C14:1) + H2O → sn-Glycero-3-phosphoethanolamine + H+ + tetradecenoate (n-C14:1)  (cytosol)
   Genes: g.3863.peg.4105

152. Lysophospholipase L1 (2-acylglycerophosphoethanolamine, n-C16:0) (LPLIPAL1E160)
   1-Acyl-sn-glycero-3-phosphoethanolamine (n-C16:0) + H2O → sn-Glycero-3-phosphoethanolamine + H+ + Hexadecanoate (n-C16:0)  (cytosol)
   Genes: g.3863.peg.4105

153. Lysophospholipase L1 (2-acylglycerophosphoethanolamine, n-C16:1) (LPLIPAL1E161)
   1-Acyl-sn-glycero-3-phosphoethanolamine (n-C16:1) + H2O → sn-Glycero-3-phosphoethanolamine + H+ + Hexadecenoate (n-C16:1)  (cytosol)
   Genes: g.3863.peg.4105

154. Lysophospholipase L1 (2-acylglycerophosphoethanolamine, n-C18:0) (LPLIPAL1E180)
   1-Acyl-sn-glycero-3-phosphoethanolamine (n-C18:0) + H2O → sn-Glycero-3-phosphoethanolamine + H+ + octadecanoate (n-C18:0)  (cytosol)
   Genes: g.3863.peg.4105

155. Lysophospholipase L1 (2-acylglycerophosphoethanolamine, n-C18:1) (LPLIPAL1E181)
   1-Acyl-sn-glycero-3-phosphoethanolamine (n-C18:1) + H2O → sn-Glycero-3-phosphoethanolamine + H+ + octadecenoate (n-C18:1)  (cytosol)
   Genes: g.3863.peg.4105

156. Lysophospholipase L1 (2-acylglycerophosphoglycerol, n-C12:0) (LPLIPAL1G120)
   1-Acyl-sn-glycero-3-phosphoglycerol (n-C12:0) + H2O → laurate + Glycerophosphoglycerol + H+  (cytosol)
   Genes: g.3863.peg.4105

157. Glycerophosphodiester phosphodiesterase (Glycerophosphoglycerol) (GPDDA4), EC 3.1.4.46
   Glycerophosphoglycerol + H2O → Glycerol 3-phosphate + Glycerol + H+  (cytosol)
   Genes: g.3863.peg.3023 or g.3863.peg.1660

158. Lysophospholipase L1 (2-acylglycerophosphoglycerol, n-C14:0) (LPLIPAL1G140)
   1-Acyl-sn-glycero-3-phosphoglycerol (n-C14:0) + H2O → Glycerophosphoglycerol + H+ + tetradecanoate (n-C14:0)  (cytosol)
   Genes: g.3863.peg.4105

159. Lysophospholipase L1 (2-acylglycerophosphoglycerol, n-C14:1) (LPLIPAL1G141)
   1-Acyl-sn-glycero-3-phosphoglycerol (n-C14:1) + H2O → Glycerophosphoglycerol + H+ + tetradecenoate (n-C14:1)  (cytosol)
   Genes: g.3863.peg.4105

160. Lysophospholipase L1 (2-acylglycerophosphoglycerol, n-C16:0) (LPLIPAL1G160)
   1-Acyl-sn-glycero-3-phosphoglycerol (n-C16:0) + H2O → Glycerophosphoglycerol + H+ + Hexadecanoate (n-C16:0)  (cytosol)
   Genes: g.3863.peg.4105

161. Lysophospholipase L1 (2-acylglycerophosphoglycerol, n-C16:1) (LPLIPAL1G161)
   1-Acyl-sn-glycero-3-phosphoglycerol (n-C16:1) + H2O → Glycerophosphoglycerol + H+ + Hexadecenoate (n-C16:1)  (cytosol)
   Genes: g.3863.peg.4105

162. Lysophospholipase L1 (2-acylglycerophosphoglycerol, n-C18:0) (LPLIPAL1G180)
   1-Acyl-sn-glycero-3-phosphoglycerol (n-C18:0) + H2O → Glycerophosphoglycerol + H+ + octadecanoate (n-C18:0)  (cytosol)
   Genes: g.3863.peg.4105

163. Lysophospholipase L1 (2-acylglycerophosphoglycerol, n-C18:1) (LPLIPAL1G181)
   1-Acyl-sn-glycero-3-phosphoglycerol (n-C18:1) + H2O → Glycerophosphoglycerol + H+ + octadecenoate (n-C18:1)  (cytosol)
   Genes: g.3863.peg.4105

164. Lysophospholipase L2 (2-acylglycerophosphotidate, n-C12:0) (LPLIPAL2A120), EC 3.1.1.5
   2-dodecanoyl-sn-glycerol 3-phosphate + H2O → laurate + Glycerol 3-phosphate + 2 H+  (cytosol)
   Genes: g.3863.peg.4105

165. Lysophospholipase L2 (2-acylglycerophosphotidate, n-C14:0) (LPLIPAL2A140), EC 3.1.1.5
   2-tetradecanoyl-sn-glycerol 3-phosphate + H2O → Glycerol 3-phosphate + 2 H+ + tetradecanoate (n-C14:0)  (cytosol)
   Genes: g.3863.peg.4105

166. Lysophospholipase L2 (2-acylglycerophosphotidate, n-C14:1) (LPLIPAL2A141), EC 3.1.1.5
   2-tetradec-7-enoyl-sn-glycerol 3-phosphate + H2O → Glycerol 3-phosphate + 2 H+ + tetradecenoate (n-C14:1)  (cytosol)
   Genes: g.3863.peg.4105

167. Lysophospholipase L2 (2-acylglycerophosphotidate, n-C16:0) (LPLIPAL2A160), EC 3.1.1.5
   2-hexadecanoyl-sn-glycerol 3-phosphate + H2O → Glycerol 3-phosphate + 2 H+ + Hexadecanoate (n-C16:0)  (cytosol)
   Genes: g.3863.peg.4105

168. Lysophospholipase L2 (2-acylglycerophosphotidate, n-C16:1) (LPLIPAL2A161)
   2-hexadec-9-enoyl-sn-glycerol 3-phosphate + H2O → Glycerol 3-phosphate + 2 H+ + Hexadecenoate (n-C16:1)  (cytosol)
   Genes: g.3863.peg.4105

169. Lysophospholipase L2 (2-acylglycerophosphotidate, n-C18:0) (LPLIPAL2A180), EC 3.1.1.5
   2-octadecanoyl-sn-glycerol 3-phosphate + H2O → Glycerol 3-phosphate + 2 H+ + octadecanoate (n-C18:0)  (cytosol)
   Genes: g.3863.peg.4105

170. Lysophospholipase L2 (2-acylglycerophosphotidate, n-C18:1) (LPLIPAL2A181)
   2-octadec-11-enoyl-sn-glycerol 3-phosphate + H2O → Glycerol 3-phosphate + 2 H+ + octadecenoate (n-C18:1)  (cytosol)
   Genes: g.3863.peg.4105

171. Lysophospholipase L2 (2-acylglycerophosphoethanolamine, n-C12:0) (LPLIPAL2E120)
   2-Acyl-sn-glycero-3-phosphoethanolamine (n-C12:0) + H2O → laurate + sn-Glycero-3-phosphoethanolamine + H+  (cytosol)
   Genes: g.3863.peg.4105

172. Lysophospholipase L2 (2-acylglycerophosphoethanolamine, n-C14:0) (LPLIPAL2E140)
   2-Acyl-sn-glycero-3-phosphoethanolamine (n-C14:0) + H2O → sn-Glycero-3-phosphoethanolamine + H+ + tetradecanoate (n-C14:0)  (cytosol)
   Genes: g.3863.peg.4105

173. Lysophospholipase L2 (2-acylglycerophosphoethanolamine, n-C14:1) (LPLIPAL2E141)
   2-Acyl-sn-glycero-3-phosphoethanolamine (n-C14:1) + H2O → sn-Glycero-3-phosphoethanolamine + H+ + tetradecenoate (n-C14:1)  (cytosol)
   Genes: g.3863.peg.4105

174. Lysophospholipase L2 (2-acylglycerophosphoethanolamine, n-C16:0) (LPLIPAL2E160), EC 3.1.1.5
   2-Acyl-sn-glycero-3-phosphoethanolamine (n-C16:0) + H2O → sn-Glycero-3-phosphoethanolamine + H+ + Hexadecanoate (n-C16:0)  (cytosol)
   Genes: g.3863.peg.4105

175. Lysophospholipase L2 (2-acylglycerophosphoethanolamine, n-C16:1) (LPLIPAL2E161)
   2-Acyl-sn-glycero-3-phosphoethanolamine (n-C16:1) + H2O → sn-Glycero-3-phosphoethanolamine + H+ + Hexadecenoate (n-C16:1)  (cytosol)
   Genes: g.3863.peg.4105

176. Lysophospholipase L2 (2-acylglycerophosphoethanolamine, n-C18:0) (LPLIPAL2E180), EC 3.1.1.5
   2-Acyl-sn-glycero-3-phosphoethanolamine (n-C18:0) + H2O → sn-Glycero-3-phosphoethanolamine + H+ + octadecanoate (n-C18:0)  (cytosol)
   Genes: g.3863.peg.4105

177. Lysophospholipase L2 (2-acylglycerophosphoethanolamine, n-C18:1) (LPLIPAL2E181)
   2-Acyl-sn-glycero-3-phosphoethanolamine (n-C18:1) + H2O → sn-Glycero-3-phosphoethanolamine + H+ + octadecenoate (n-C18:1)  (cytosol)
   Genes: g.3863.peg.4105

178. Lysophospholipase L2 (2-acylglycerophosphoglycerol, n-C12:0) (LPLIPAL2G120)
   2-Acyl-sn-glycero-3-phosphoglycerol (n-C12:0) + H2O → laurate + Glycerophosphoglycerol + H+  (cytosol)
   Genes: g.3863.peg.4105

179. Lysophospholipase L2 (2-acylglycerophosphoglycerol, n-C14:0) (LPLIPAL2G140)
   2-Acyl-sn-glycero-3-phosphoglycerol (n-C14:0) + H2O → Glycerophosphoglycerol + H+ + tetradecanoate (n-C14:0)  (cytosol)
   Genes: g.3863.peg.4105

180. Lysophospholipase L2 (2-acylglycerophosphoglycerol, n-C14:1) (LPLIPAL2G141)
   2-Acyl-sn-glycero-3-phosphoglycerol (n-C14:1) + H2O → Glycerophosphoglycerol + H+ + tetradecenoate (n-C14:1)  (cytosol)
   Genes: g.3863.peg.4105

181. Lysophospholipase L2 (2-acylglycerophosphoglycerol, n-C16:0) (LPLIPAL2G160)
   2-Acyl-sn-glycero-3-phosphoglycerol (n-C16:0) + H2O → Glycerophosphoglycerol + H+ + Hexadecanoate (n-C16:0)  (cytosol)
   Genes: g.3863.peg.4105

182. Lysophospholipase L2 (2-acylglycerophosphoglycerol, n-C16:1) (LPLIPAL2G161)
   2-Acyl-sn-glycero-3-phosphoglycerol (n-C16:1) + H2O → Glycerophosphoglycerol + H+ + Hexadecenoate (n-C16:1)  (cytosol)
   Genes: g.3863.peg.4105

183. Lysophospholipase L2 (2-acylglycerophosphoglycerol, n-C18:0) (LPLIPAL2G180)
   2-Acyl-sn-glycero-3-phosphoglycerol (n-C18:0) + H2O → Glycerophosphoglycerol + H+ + octadecanoate (n-C18:0)  (cytosol)
   Genes: g.3863.peg.4105

184. Lysophospholipase L2 (2-acylglycerophosphoglycerol, n-C18:1) (LPLIPAL2G181)
   2-Acyl-sn-glycero-3-phosphoglycerol (n-C18:1) + H2O → Glycerophosphoglycerol + H+ + octadecenoate (n-C18:1)  (cytosol)
   Genes: g.3863.peg.4105

185. Phosphoethanolamine Cytidyltransferase (PETHCT), EC 2.7.7.14
   CTP + O-phosphonatoethanaminium(1-) + H+ → CDP-ethanolamine(1-) + Diphosphate  (cytosol)
   Genes: g.3863.peg.3869